Nucleotide salvage pathway in Staphylococcus epidermidis NIH08001
Subsystem of AGORA2 Staphylococcus epidermidis NIH08001, a genome-scale metabolic model of Staphylococcus epidermidis NIH08001, version 2.01. It holds 4 reactions and 7 genes.

- Adenine + 5-Phospho-alpha-D-ribose 1-diphosphate -> AMP + Diphosphate in the cytosol. Adenine Phosphoribosyltransferase (EC 2.4.2.7, 2.4.2.8), encoded by HMPREF1390_RS10810 or EQW00_RS06090.
- Guanine + 5-Phospho-alpha-D-ribose 1-diphosphate -> GMP + Diphosphate in the cytosol. Guanine Phosphoribosyltransferase (EC 2.4.2.22, 2.4.2.7, 2.4.2.8), encoded by HMPREF1390_RS00260 or hpt.
- Hypoxanthine + 5-Phospho-alpha-D-ribose 1-diphosphate -> IMP + Diphosphate in the cytosol. Hypoxanthine Phosphoribosyltransferase (Hypoxanthine) (EC 2.4.2.8), encoded by hpt or HMPREF1390_RS00260.
- 5-Phospho-alpha-D-ribose 1-diphosphate + uracil -> Diphosphate + UMP in the cytosol. uracil phosphoribosyltransferase (EC 2.4.2.9), encoded by (HMPREF1390_RS00905 or upp or HMPREF1390_RS08730) and HMPREF1390_RS08730.

Genes: HMPREF1390_RS10810, EQW00_RS06090, HMPREF1390_RS00260, hpt, HMPREF1390_RS00905, upp, HMPREF1390_RS08730